biosynthesisofphenolics in Zea mays
Subsystem of PlantCoreMetabolism v1.3.0 (cropsinsilico/tissue-specific-FBA-models), a genome-scale metabolic model of Zea mays. It holds 24 reactions and 46 genes.

1. Phenylalanine Ammonia Lyase (PHE_NH4_Lyase_c), EC 4.3.1.24
   L-Phenylalanine <-> NH3 + CPD-674  (cytoplasm)

2. TRANS-CINNAMATE-4-MONOOXYGENASE-RXN (TRANS_CINNAMATE_4_MONOOXYGENASE_RXN_c), EC 1.14.13.11
   H+ + OXYGEN-MOLECULE + CPD-674 + NADPH -> NADP + H2O + COUMARATE  (cytoplasm)
   Genes: Zm00001d009858 or Zm00001d037849 or Zm00001d012510 or Zm00001d016471

3. RXN-8871 (RXN_8871_c), EC 3.7.1.-
   COUMARATE + H2O -> 0.66 H+ + Acetate + 0.66 4-HYDROXYBENZALDEHYDE + 0.34 4-HYDROXYBENZALDEHYDE  (cytoplasm)

4. RXN-8872 (RXN_8872_c), EC 1.14.14.1
   4-HYDROXYBENZALDEHYDE + NADPH + OXYGEN-MOLECULE + 0.42 H+ -> 0.42 CPD-7616 + H2O + 0.58 CPD-7616 + NADP  (cytoplasm)

5. RXN-8873 (RXN_8873_c), EC 2.1.1.-
   S-ADENOSYLMETHIONINE + 0.2 H+ + 0.42 CPD-7616 + 0.58 CPD-7616 -> 0.62 VANILLIN + 0.38 VANILLIN + ADENOSYL-HOMO-CYS  (cytoplasm)

6. VANILLIN_pc
   0.23 H+ [plastid] + 0.61 VANILLIN [cytoplasm] + 0.39 VANILLIN [cytoplasm] <-> 0.62 VANILLIN [cytoplasm] + 0.38 VANILLIN [cytoplasm]

7. HYPO Vanillicacid biosynthesis (VANILLICACID_BIOSYNTHESIS_c)
   NAD + H2O + 0.38 VANILLIN + 0.62 VANILLIN -> Vanillic acid + NADH + 1.62 H+  (cytoplasm)

8. 4-COUMARATE--COA-LIGASE-RXN (4_COUMARATE_COA_LIGASE_RXN_c), EC 6.2.1.12
   COUMARATE + 0.35 aATP + CO-A + 0.65 ATP -> P-COUMAROYL-COA + 0.65 PPi + AMP + 0.35 aPPI  (cytoplasm)
   Genes: Zm00001d027535 or Zm00001d001849 or Zm00001d046915 or Zm00001d037318 or Zm00001d045679 or Zm00001d052096 or Zm00001d015025 or Zm00001d048446 or Zm00001d032103 or Zm00001d027499 or Zm00001d050224 or Zm00001d051529 or Zm00001d032107 or Zm00001d015459 or Zm00001d027534 or Zm00001d011163

9. 2.3.1.133-RXN (2.3.1.133_RXN_c)
   P-COUMAROYL-COA + SHIKIMATE -> CO-A + CPD-412  (cytoplasm)
   Genes: Zm00001d039837 or Zm00001d035865 or Zm00001d051334 or Zm00001d005607 or Zm00001d039947 or Zm00001d018367 or Zm00001d039951 or Zm00001d039956 or Zm00001d039952 or Zm00001d024317 or Zm00001d031893 or Zm00001d017186 or Zm00001d045092 or Zm00001d039840

10. RXN-2621 (RXN_2621_c), EC 2.3.1.-
   CO-A + CAFFEOYLSHIKIMATE -> SHIKIMATE + CAFFEOYL-COA  (cytoplasm)
   Genes: Zm00001d020528 or Zm00001d049704 or Zm00001d012333 or Zm00001d042826 or Zm00001d002353 or Zm00001d010079

11. 6.2.1.34-RXN (6.2.1.34_RXN_c)
   0.65 ATP + 0.35 aATP + CO-A + FERULIC-ACID -> AMP + FERULOYL-COA + 0.65 PPi + 0.35 aPPI  (cytoplasm)
   Genes: Zm00001d015459 or Zm00001d051529 or Zm00001d046915

12. ACETOVANILLONE SYNTHASE (ACETOVANILLONE_SYNTHASE_c)
   2 H2O + FERULOYL-COA + NAD -> 0.83 ACETOVANILLONE + 1.17 H+ + CARBON-DIOXIDE + CO-A + 0.17 ACETOVANILLONE + NADH  (cytoplasm)

13. Acetovanillone 5-Hydroxylase (ACETOVANILLONE_HYDROXYLASE_c), EC 1.14.-.-
   OXYGEN-MOLECULE + 0.83 ACETOVANILLONE + 0.17 ACETOVANILLONE + NADPH + 1.05 H+ -> 0.88 5-HYDROXY-ACETOVANILLONE + 0.12 5-HYDROXY-ACETOVANILLONE + H2O + NADP  (cytoplasm)

14. Acetosyringone biosynthesis (ACETOSYRINGONE_BIOSYNTHESIS_c), EC 2.1.1.-
   0.12 5-HYDROXY-ACETOVANILLONE + S-ADENOSYLMETHIONINE + 0.88 5-HYDROXY-ACETOVANILLONE -> 0.44 ACETOSYRINGONE + ADENOSYL-HOMO-CYS + 0.56 ACETOSYRINGONE + 0.32 H+  (cytoplasm)

15. RXN-2581 (RXN_2581_c), EC 1.14.13.36
   H+ + OXYGEN-MOLECULE + NADPH + CPD-412 -> CAFFEOYLSHIKIMATE + H2O + NADP  (cytoplasm)
   Genes: Zm00001d038555 or Zm00001d005184 or Zm00001d027391 or Zm00001d033020 or Zm00001d043174

16. RXN-1103 (RXN_1103_c), EC 1.14.13.-
   OXYGEN-MOLECULE + H+ + NADPH + COUMARATE -> NADP + H2O + CPD-676  (cytoplasm)
   Genes: Zm00001d038555 or Zm00001d005184 or Zm00001d043174 or Zm00001d033020 or Zm00001d027391

17. RXN-1104 (RXN_1104_c), EC 2.1.1.68
   S-ADENOSYLMETHIONINE + CPD-676 -> H+ + FERULIC-ACID + ADENOSYL-HOMO-CYS  (cytoplasm)
   Genes: Zm00001d049541

18. FERULIC_ACID_pc
   FERULIC-ACID (FERULIC_ACID_p) <-> FERULIC-ACID (FERULIC_ACID_c)  (cytoplasm)

19. RXN-1121 (RXN_1121_c)
   OXYGEN-MOLECULE + FERULIC-ACID + NADPH + H+ -> 5-HYDROXY-FERULIC-ACID + NADP + H2O  (cytoplasm)

20. RXN-3422 (RXN_3422_c), EC 2.1.1.68
   S-ADENOSYLMETHIONINE + 5-HYDROXY-FERULIC-ACID -> SINAPATE + ADENOSYL-HOMO-CYS  (cytoplasm)

21. HYPO Syringaldehyde biosynthesis (SYRINGALDEHYDE_BIOSYNTHESIS_c)
   H2O + SINAPATE -> 0.69 H+ + Acetate + 0.31 SYRINGALDEHYDE + 0.69 SYRINGALDEHYDE  (cytoplasm)

22. HYPO Syringicacid biosynthesis (SYRINGICACID_BIOSYNTHESIS_c)
   H2O + NAD + 0.31 SYRINGALDEHYDE + 0.69 SYRINGALDEHYDE -> 1.31 H+ + Syringic acid + NADH  (cytoplasm)

23. RXN-1104 (RXN_1104_p)
   H2O [plastid] + FERULIC-ACID [cytoplasm] -> 0.61 H+ [plastid] + Acetate [plastid] + 0.61 VANILLIN [cytoplasm] + 0.39 VANILLIN [cytoplasm]
   Genes: Zm00001d049541

24. 6.2.1.34-RXN (6.2.1.34_RXN_p)
   0.1 aATP [plastid] + 0.9 ATP [plastid] + FERULIC-ACID [cytoplasm] + CO-A [plastid] -> 0.45 bPPI [plastid] + 0.55 PPi [plastid] + FERULOYL-COA [cytoplasm] + AMP [plastid]
   Genes: Zm00001d015459 or Zm00001d051529 or Zm00001d046915

Genes: Zm00001d009858, Zm00001d037849, Zm00001d012510, Zm00001d016471, Zm00001d027535, Zm00001d001849, Zm00001d046915, Zm00001d037318, Zm00001d045679, Zm00001d052096, Zm00001d015025, Zm00001d048446, Zm00001d032103, Zm00001d027499, Zm00001d050224, Zm00001d051529, Zm00001d032107, Zm00001d015459, Zm00001d027534, Zm00001d011163, Zm00001d039837, Zm00001d035865, Zm00001d051334, Zm00001d005607, Zm00001d039947, Zm00001d018367, Zm00001d039951, Zm00001d039956, Zm00001d039952, Zm00001d024317, Zm00001d031893, Zm00001d017186, Zm00001d045092, Zm00001d039840, Zm00001d038555, Zm00001d005184, Zm00001d027391, Zm00001d033020, Zm00001d043174, Zm00001d020528, Zm00001d049704, Zm00001d012333, Zm00001d042826, Zm00001d002353, Zm00001d010079, Zm00001d049541